A KEGG organism pathway
Organism: Bacteroides fragilis NCTC 9343 (Prokaryotes > Bacteria > Bacteroidota > Bacteroides)
Genes are placed on KEGG's reference pathway by orthology. The organism may not use every step.

[Reactions]
  beta-Alanine => Pantothenate. ATP + (R)-Pantoate + beta-Alanine <=> AMP + Diphosphate + Pantothenate (R02473, EC 6.3.2.1). Catalysed by pantoate--beta-alanine ligase: panC (BF9343_0885).
  L-Aspartate => beta-Alanine. L-Aspartate <=> beta-Alanine + CO2 (R00489, EC 4.1.1.11, 4.1.1.15). Catalysed by aspartate 1-decarboxylase: panD (BF9343_0886); glutamate decarboxylase: gadB (BF9343_0382).

[Compounds on the reference map, across all species]
Acetyl-CoA; L-Aspartate; Malonyl-CoA; beta-Alanine; Propanoyl-CoA; Uracil; L-Histidine; 3-Oxopropanoate; Spermidine; 4-Aminobutanoate; Malonate; Carnosine; 5,6-Dihydrouracil; 4-Aminobutyraldehyde; Spermine; Propynoate; Pantothenate; Propenoyl-CoA; 1,3-Diaminopropane; 3-Hydroxypropanoate; N-Acetyl-beta-alanine; beta-Alanyl-N(pi)-methyl-L-histidine; beta-Alanyl-CoA; 3-Ureidopropionate; D-4'-Phosphopantothenate; Quinolinate; beta-Alanyl-L-arginine; beta-Alanyl-L-lysine; 3-Aminopropanal; 3-Hydroxypropionyl-CoA; beta-Nitropropanoate; 3-Aminopropiononitrile

The pathway described above: beta-Alanine metabolism - Bacteroides fragilis NCTC 9343
KEGG pathway bfs00410
Class: Metabolism > Metabolism of other amino acids

[Related pathways]
  Fatty acid biosynthesis; Pyrimidine metabolism; Alanine, aspartate and glutamate metabolism; Arginine and proline metabolism; Cyanoamino acid metabolism; Propanoate metabolism; Pantothenate and CoA biosynthesis
